Organism: Rattus norvegicus
Category: Metabolic

## Description
A triglyceride (TG, triacylglycerol, TAG, or triacylglyceride) is an ester derived from glycerol and three fatty acids. Triglycerides are the main constituents of body fat in humans and other animals, as well as vegetable fat. They are also present in the blood to enable the bidirectional transference of adipose fat and blood glucose from the liver, and are a major component of human skin oils (Wikipedia). De novo biosynthesis of triglycerides is also known as the phosphatidic acid pathway, and it is mainly associated with the liver and adipose tissue. All membrane-localized enzymes are coloured dark green in the image. First, dihydroxyacetone phosphate (or glycerone phosphate) from glycolysis is used by the cytosolic enzyme glycerol-3-phosphate dehydrogenase [NAD(+)] to synthesize sn-glycerol 3-phosphate. Second, the mitochondrial outer membrane enzyme glycerol-3-phosphate acyltransferase esterifies an acyl-group to the sn-1 position of sn-glycerol 3-phosphate to form 1-acyl-sn-glycerol 3-phosphate (lysophosphatidic acid or LPA). The next three steps are localized to the endoplasmic reticulum membrane. The enzyme 1-acyl-sn-glycerol-3-phosphate acyltransferase converts LPA into phosphatidic acid (1,2-diacyl-sn-glycerol 3-phosphate) by esterifying an acyl-group to the sn-2 position of the glycerol backbone. Next, magnesium-dependent phosphatidate phosphatase catalyzes the conversion of phosphatidic acid into diacylglycerol. Last, the enzyme diacylglycerol O-acyltransferase synthesizes triacylglycerol from diacylglycerol and a fatty acyl-CoA.

## Reactions and transport
1. NADH + Dihydroxyacetone phosphate + Hydrogen Ion => NAD + Glycerol 3-phosphate; catalysed by Glycerol-3-phosphate dehydrogenase [NAD(+)], cytoplasmic (Gpd1l)
2. Tetradecanoyl-CoA + Glycerol 3-phosphate => Coenzyme A + LPA(14:0/0:0); catalysed by Glycerol-3-phosphate acyltransferase 2, mitochondrial (Gpat2)
3. Transport: LPA(14:0/0:0) [Mitochondrial Outer Membrane] => LPA(14:0/0:0) [Endoplasmic Reticulum Membrane]
4. LPA(14:0/0:0) + Palmitoleyl-CoA => Coenzyme A + PA(14:0/16:1(9Z)); catalysed by 1-acylglycerol-3-phosphate O-acyltransferase 1
5. Water + PA(14:0/16:1(9Z)) => DG(14:0/16:1(9Z)/0:0) + Phosphate; catalysed by Lipin 2
6. DG(14:0/16:1(9Z)/0:0) + Eicosadienoyl-CoA => Coenzyme A + TG(14:0/16:1(9Z)/20:2(11Z,14Z)); catalysed by Diacylglycerol O-acyltransferase (Dgat1)

## Linked pathways
Glycolysis via Dihydroxyacetone phosphate

## Proteins
Glycerol-3-phosphate dehydrogenase [NAD(+)] (Gpd1l, D3ZAP9); Glycerol-3-phosphate acyltransferase 2, mitochondrial (Gpat2, D3ZI76); 1-acylglycerol-3-phosphate O-acyltransferase 1; Lipin 2; Diacylglycerol O-acyltransferase 1 (Dgat1, Q9ERM3)

## Metabolites
Coenzyme A; DG(14:0/16:1(9Z)/0:0); Dihydroxyacetone phosphate; Eicosadienoyl-CoA; Glycerol 3-phosphate; Hydrogen Ion; LPA(14:0/0:0); NAD; NADH; PA(14:0/16:1(9Z)); Palmitoleyl-CoA; Phosphate; TG(14:0/16:1(9Z)/20:2(11Z,14Z)); Tetradecanoyl-CoA; Water

Pathway: De Novo Triacylglycerol Biosynthesis TG(14:0/16:1(9Z)/20:2(11Z,14Z)) (SMP0088035, PW089054)